# Fatty acid degradation - Mesorhizobium sp. AaZ16
KEGG pathway meaa00071
Organism: Mesorhizobium sp. AaZ16 (Prokaryotes > Bacteria > Alphaproteobacteria > Mesorhizobium)
Genes are placed on KEGG's reference pathway by orthology. The organism may not use every step.
Class: Metabolism > Lipid metabolism

beta-Oxidation (module M00087, partly present)
1) Palmitoyl-CoA => trans-Hexadec-2-enoyl-CoA. Palmitoyl-CoA + FAD <=> trans-Hexadec-2-enoyl-CoA + FADH2 (R01279, EC 1.3.8.7, 1.3.99.-). Catalysed by acyl-CoA dehydrogenase: ACG873_07855, ACG873_19490, ACG873_19945; acyl-CoA dehydrogenase: ACG873_16885.
2) trans-Hexadec-2-enoyl-CoA <=> (S)-3-Hydroxyhexadecanoyl-CoA. (S)-3-Hydroxyhexadecanoyl-CoA <=> trans-Hexadec-2-enoyl-CoA + H2O (R04738, EC 4.2.1.17). Catalysed by enoyl-CoA hydratase: ACG873_28120; 3-hydroxyacyl-CoA dehydrogenase / enoyl-CoA hydratase / 3-hydroxybutyryl-CoA epimerase: ACG873_16870, ACG873_29530.
3) (S)-3-Hydroxyhexadecanoyl-CoA <=> 3-Oxopalmitoyl-CoA. (S)-3-Hydroxyhexadecanoyl-CoA + NAD+ <=> 3-Oxopalmitoyl-CoA + NADH + H+ (R04737, EC 1.1.1.35). Catalysed by 3-hydroxyacyl-CoA dehydrogenase / enoyl-CoA hydratase / 3-hydroxybutyryl-CoA epimerase: ACG873_16870, ACG873_29530; 3-hydroxyacyl-CoA dehydrogenase: ACG873_07730.
4) 3-Oxopalmitoyl-CoA <=> Tetradecanoyl-CoA + Acetyl-CoA. Reaction R03991. No gene is listed for this step.
5) Tetradecanoyl-CoA => trans-Tetradec-2-enoyl-CoA. Tetradecanoyl-CoA + FAD <=> trans-Tetradec-2-enoyl-CoA + FADH2 (R03990, EC 1.3.8.7, 1.3.99.-). Catalysed by acyl-CoA dehydrogenase: ACG873_07855, ACG873_19490, ACG873_19945; acyl-CoA dehydrogenase: ACG873_16885.
6) trans-Tetradec-2-enoyl-CoA <=> (S)-3-Hydroxytetradecanoyl-CoA. (S)-3-Hydroxytetradecanoyl-CoA <=> trans-Tetradec-2-enoyl-CoA + H2O (R04740, EC 4.2.1.17). Catalysed by enoyl-CoA hydratase: ACG873_28120; 3-hydroxyacyl-CoA dehydrogenase / enoyl-CoA hydratase / 3-hydroxybutyryl-CoA epimerase: ACG873_16870, ACG873_29530.
7) (S)-3-Hydroxytetradecanoyl-CoA <=> 3-Oxotetradecanoyl-CoA. (S)-3-Hydroxytetradecanoyl-CoA + NAD+ <=> 3-Oxotetradecanoyl-CoA + NADH (R04739, EC 1.1.1.35). Catalysed by 3-hydroxyacyl-CoA dehydrogenase / enoyl-CoA hydratase / 3-hydroxybutyryl-CoA epimerase: ACG873_16870, ACG873_29530; 3-hydroxyacyl-CoA dehydrogenase: ACG873_07730.
8) 3-Oxotetradecanoyl-CoA <=> Lauroyl-CoA + Acetyl-CoA. Reaction R03858. No gene is listed for this step.
9) Lauroyl-CoA => 2-trans-Dodecenoyl-CoA. Lauroyl-CoA + FAD <=> 2-trans-Dodecenoyl-CoA + FADH2 (R03857, EC 1.3.8.7, 1.3.99.-). Catalysed by acyl-CoA dehydrogenase: ACG873_07855, ACG873_19490, ACG873_19945; acyl-CoA dehydrogenase: ACG873_16885.
10) 2-trans-Dodecenoyl-CoA <=> (S)-3-Hydroxydodecanoyl-CoA. (S)-3-Hydroxydodecanoyl-CoA <=> 2-trans-Dodecenoyl-CoA + H2O (R04170, EC 4.2.1.17). Catalysed by enoyl-CoA hydratase: ACG873_28120; 3-hydroxyacyl-CoA dehydrogenase / enoyl-CoA hydratase / 3-hydroxybutyryl-CoA epimerase: ACG873_16870, ACG873_29530.
11) (S)-3-Hydroxydodecanoyl-CoA <=> 3-Oxododecanoyl-CoA. (S)-3-Hydroxydodecanoyl-CoA + NAD+ <=> 3-Oxododecanoyl-CoA + NADH + H+ (R04741, EC 1.1.1.35). Catalysed by 3-hydroxyacyl-CoA dehydrogenase / enoyl-CoA hydratase / 3-hydroxybutyryl-CoA epimerase: ACG873_16870, ACG873_29530; 3-hydroxyacyl-CoA dehydrogenase: ACG873_07730.
12) 3-Oxododecanoyl-CoA <=> Decanoyl-CoA + Acetyl-CoA. Reaction R04742. No gene is listed for this step.
13) Decanoyl-CoA => trans-Dec-2-enoyl-CoA. Decanoyl-CoA + FAD <=> trans-Dec-2-enoyl-CoA + FADH2 (R04754, EC 1.3.8.7, 1.3.99.-). Catalysed by acyl-CoA dehydrogenase: ACG873_07855, ACG873_19490, ACG873_19945; acyl-CoA dehydrogenase: ACG873_16885.
14) trans-Dec-2-enoyl-CoA <=> (S)-Hydroxydecanoyl-CoA. (S)-Hydroxydecanoyl-CoA <=> trans-Dec-2-enoyl-CoA + H2O (R04744, EC 4.2.1.17). Catalysed by enoyl-CoA hydratase: ACG873_28120; 3-hydroxyacyl-CoA dehydrogenase / enoyl-CoA hydratase / 3-hydroxybutyryl-CoA epimerase: ACG873_16870, ACG873_29530.
15) (S)-Hydroxydecanoyl-CoA <=> 3-Oxodecanoyl-CoA. (S)-Hydroxydecanoyl-CoA + NAD+ <=> 3-Oxodecanoyl-CoA + NADH + H+ (R04743, EC 1.1.1.35). Catalysed by 3-hydroxyacyl-CoA dehydrogenase: ACG873_07730.
16) 3-Oxodecanoyl-CoA <=> Octanoyl-CoA + Acetyl-CoA. Reaction R03778. No gene is listed for this step.
17) Octanoyl-CoA => trans-Oct-2-enoyl-CoA. Octanoyl-CoA + FAD <=> trans-Oct-2-enoyl-CoA + FADH2 (R03777, EC 1.3.8.7, 1.3.99.-). Catalysed by acyl-CoA dehydrogenase: ACG873_07855, ACG873_19490, ACG873_19945; acyl-CoA dehydrogenase: ACG873_16885.
18) trans-Oct-2-enoyl-CoA <=> (S)-3-Hydroxyoctanoyl-CoA. (S)-3-Hydroxyoctanoyl-CoA <=> trans-Oct-2-enoyl-CoA + H2O (R04746, EC 4.2.1.17). Catalysed by enoyl-CoA hydratase: ACG873_28120; 3-hydroxyacyl-CoA dehydrogenase / enoyl-CoA hydratase / 3-hydroxybutyryl-CoA epimerase: ACG873_16870, ACG873_29530.
19) (S)-3-Hydroxyoctanoyl-CoA <=> 3-Oxooctanoyl-CoA. (S)-3-Hydroxyoctanoyl-CoA + NAD+ <=> 3-Oxooctanoyl-CoA + NADH + H+ (R04745, EC 1.1.1.35). Catalysed by 3-hydroxyacyl-CoA dehydrogenase / enoyl-CoA hydratase / 3-hydroxybutyryl-CoA epimerase: ACG873_16870, ACG873_29530; 3-hydroxyacyl-CoA dehydrogenase: ACG873_07730.
20) 3-Oxooctanoyl-CoA <=> Hexanoyl-CoA + Acetyl-CoA. Reaction R04747. No gene is listed for this step.
21) Hexanoyl-CoA => trans-Hex-2-enoyl-CoA. Hexanoyl-CoA + FAD <=> trans-Hex-2-enoyl-CoA + FADH2 (R04751, EC 1.3.8.7, 1.3.99.-). Catalysed by acyl-CoA dehydrogenase: ACG873_07855, ACG873_19490, ACG873_19945; acyl-CoA dehydrogenase: ACG873_16885.
22) trans-Hex-2-enoyl-CoA <=> (S)-Hydroxyhexanoyl-CoA. (S)-Hydroxyhexanoyl-CoA <=> trans-Hex-2-enoyl-CoA + H2O (R04749, EC 4.2.1.17). Catalysed by enoyl-CoA hydratase: ACG873_28120; 3-hydroxyacyl-CoA dehydrogenase / enoyl-CoA hydratase / 3-hydroxybutyryl-CoA epimerase: ACG873_16870, ACG873_29530.
23) (S)-Hydroxyhexanoyl-CoA <=> 3-Oxohexanoyl-CoA. (S)-Hydroxyhexanoyl-CoA + NAD+ <=> 3-Oxohexanoyl-CoA + NADH + H+ (R04748, EC 1.1.1.35). Catalysed by 3-hydroxyacyl-CoA dehydrogenase / enoyl-CoA hydratase / 3-hydroxybutyryl-CoA epimerase: ACG873_16870, ACG873_29530; 3-hydroxyacyl-CoA dehydrogenase: ACG873_07730.
24) 3-Oxohexanoyl-CoA <=> Butanoyl-CoA + Acetyl-CoA. Acetyl-CoA + Butanoyl-CoA <=> CoA + 3-Oxohexanoyl-CoA (R01177, EC 2.3.1.9). Catalysed by acetyl-CoA C-acetyltransferase: ACG873_05685, ACG873_07950, ACG873_22170, ACG873_29525.
25) Butanoyl-CoA => Crotonoyl-CoA. Butanoyl-CoA + FAD <=> FADH2 + Crotonoyl-CoA (R01175, EC 1.3.8.7, 1.3.99.-). Catalysed by acyl-CoA dehydrogenase: ACG873_07855, ACG873_19490, ACG873_19945; acyl-CoA dehydrogenase: ACG873_16885.
26) Crotonoyl-CoA <=> (S)-3-Hydroxybutanoyl-CoA. (S)-3-Hydroxybutanoyl-CoA <=> Crotonoyl-CoA + H2O (R03026, EC 4.2.1.17). Catalysed by enoyl-CoA hydratase: ACG873_28120; 3-hydroxyacyl-CoA dehydrogenase / enoyl-CoA hydratase / 3-hydroxybutyryl-CoA epimerase: ACG873_16870, ACG873_29530.
27) (S)-3-Hydroxybutanoyl-CoA <=> Acetoacetyl-CoA. (S)-3-Hydroxybutanoyl-CoA + NAD+ <=> Acetoacetyl-CoA + NADH + H+ (R01975, EC 1.1.1.35). Catalysed by 3-hydroxyacyl-CoA dehydrogenase / enoyl-CoA hydratase / 3-hydroxybutyryl-CoA epimerase: ACG873_16870, ACG873_29530; 3-hydroxyacyl-CoA dehydrogenase: ACG873_07730.
28) Acetoacetyl-CoA <=> Acetyl-CoA. 2 Acetyl-CoA <=> CoA + Acetoacetyl-CoA (R00238, EC 2.3.1.9). Catalysed by acetyl-CoA C-acetyltransferase: ACG873_05685, ACG873_07950, ACG873_22170, ACG873_29525.

Further reactions
  Hexadecanoic acid <=> Palmitoyl-CoA. ATP + Hexadecanoic acid + CoA <=> AMP + Palmitoyl-CoA + Diphosphate (R01280, EC 6.2.1.3). Catalysed by long-chain-fatty-acid---CoA ligase: ACG873_03380, ACG873_19675, ACG873_29410.
  (S)-3-Hydroxybutanoyl-CoA <=> (R)-3-Hydroxybutanoyl-CoA (R03276, EC 5.1.2.3). Catalysed by 3-hydroxyacyl-CoA dehydrogenase / enoyl-CoA hydratase / 3-hydroxybutyryl-CoA epimerase: ACG873_16870, ACG873_29530.
  Acyl-carrier protein + Long-chain fatty acid <=> Long-chain acyl-[acyl-carrier protein]. ATP + Long-chain fatty acid + Acyl-carrier protein <=> AMP + Diphosphate + Long-chain acyl-[acyl-carrier protein] (R01406, EC 6.2.1.20). Catalysed by acyl-[acyl-carrier-protein]-phospholipid O-acyltransferase / long-chain-fatty-acid--[acyl-carrier-protein] ligase: ACG873_06820.
  Glutaryl-CoA => Crotonoyl-CoA. Glutaryl-CoA + FAD <=> FADH2 + Crotonoyl-CoA + CO2 (R02487, EC 1.3.8.6). Catalysed by glutaryl-CoA dehydrogenase: ACG873_07665.
  Primary alcohol <=> Aldehyde. Primary alcohol + NAD+ <=> Aldehyde + NADH + H+ (R00623, EC 1.1.1.1). Catalysed by alcohol dehydrogenase: ACG873_22605; S-(hydroxymethyl)glutathione dehydrogenase / alcohol dehydrogenase: ACG873_11560.
  Aldehyde <=> Fatty acid. Aldehyde + NAD+ + H2O <=> Fatty acid + NADH + H+ (R00631, EC 1.2.1.3). Catalysed by aldehyde dehydrogenase (NAD+): ACG873_16120, ACG873_17180, ACG873_21075, ACG873_30570.
  Oxidized rubredoxin => Reduced rubredoxin. 2 Reduced rubredoxin + NAD+ + H+ <=> 2 Oxidized rubredoxin + NADH (R02000, EC 1.18.1.3). Catalysed by 3-phenylpropionate/trans-cinnamate dioxygenase ferredoxin reductase component: ACG873_16475, ACG873_25590, ACG873_26760.

Other genes on the map
  ACG873_25560
  ACG873_25660

Modules complete in this genome
  beta-Oxidation, acyl-CoA synthesis (M00086)
